A KEGG organism pathway
Organism: Azospirillum humicireducens (Prokaryotes > Bacteria > Alphaproteobacteria > Azospirillum) (part 7 of 10)
Genes are placed on KEGG's reference pathway by orthology. The organism may not use every step.

[Further reactions]
2-trans,6-trans-Farnesal <=> Farnesoic acid. 2-trans,6-trans-Farnesal + NAD+ + H2O <=> Farnesoic acid + NADH + H+ (R08146, EC 1.2.1.3). Catalysed by aldehyde dehydrogenase (NAD+): A6A40_18605, A6A40_22765.
Naphthalene <=> cis-1,2-Dihydronaphthalene-1,2-diol. Naphthalene + Oxygen + NADH + H+ <=> cis-1,2-Dihydronaphthalene-1,2-diol + NAD+ (R02968, EC 1.14.12.12). Catalysed by naphthalene 1,2-dioxygenase ferredoxin component: A6A40_17430.
L-Threonine <=> 2-Oxobutanoate. L-Threonine <=> 2-Oxobutanoate + Ammonia (R00996, EC 4.3.1.19). Catalysed by threonine dehydratase: A6A40_24775, A6A40_29285; L-serine/L-threonine ammonia-lyase: A6A40_19220.
Ammonia <=> L-Glutamine. ATP + L-Glutamate + Ammonia <=> ADP + Orthophosphate + L-Glutamine (R00253, EC 6.3.1.2). Catalysed by glutamine synthetase: glnA (A6A40_07690), A6A40_27635.
(2R)-3-Sulfolactate <=> 3-Sulfopyruvate. (2R)-3-Sulfolactate + NAD+ <=> 3-Sulfopyruvate + NADH + H+ (R07136, EC 1.1.1.37). Catalysed by malate dehydrogenase: mdh.
D-Glyceraldehyde <=> D-Glycerate. D-Glyceraldehyde + H2O + Oxidized ferredoxin <=> D-Glycerate + H+ + Reduced ferredoxin (R08571, EC 1.2.7.5). Catalysed by aldehyde:ferredoxin oxidoreductase: A6A40_15435.
Propanoyl-CoA <=> Propenoyl-CoA. Electron-transferring flavoprotein + Propanoyl-CoA <=> Reduced electron-transferring flavoprotein + Propenoyl-CoA (R04432, EC 1.3.8.1). Catalysed by butyryl-CoA dehydrogenase: A6A40_19740.
3-Oxopropanoate <=> Acetyl-CoA. 3-Oxopropanoate + CoA + NAD+ <=> Acetyl-CoA + CO2 + NADH + H+ (R00705, EC 1.2.1.18, 1.2.1.27). Catalysed by malonate-semialdehyde dehydrogenase (acetylating) / methylmalonate-semialdehyde dehydrogenase: mmsA (A6A40_18300), mmsA (A6A40_25860).
3-Oxopropanoate <=> Acetyl-CoA. 3-Oxopropanoate + CoA + NADP+ <=> Acetyl-CoA + CO2 + NADPH + H+ (R00706, EC 1.2.1.18). Catalysed by malonate-semialdehyde dehydrogenase (acetylating) / methylmalonate-semialdehyde dehydrogenase: mmsA.
O-Phospho-L-homoserine <=> L-Threonine. O-Phospho-L-homoserine + H2O <=> L-Threonine + Orthophosphate (R01466, EC 4.2.3.1). Catalysed by threonine synthase: A6A40_03270.
Acetoacetate <=> (R)-3-Hydroxybutanoate. (R)-3-Hydroxybutanoate + NAD+ <=> Acetoacetate + NADH + H+ (R01361, EC 1.1.1.30). Catalysed by 3-hydroxybutyrate dehydrogenase: A6A40_26180.
4'-Dephosphorylated 1-PEtN-KDO-lipid A <=> H. pylori KDO-lipid A. 4'-Dephosphorylated 1-PEtN-KDO-lipid A + H2O <=> H. pylori KDO-lipid A + (R)-3-(Tetradecanoyloxy)hexadecanoic acid (R12204, EC 3.1.1.-). Catalysed by lipid A 3-O-deacylase: A6A40_09105.
Uracil <=> (Z)-3-Ureidoacrylate peracid. Uracil + Reduced FMN + Oxygen <=> (Z)-3-Ureidoacrylate peracid + FMN (R09936, EC 1.14.99.46). Catalysed by flavin reductase: A6A40_29900.
3-Aminopropanal <=> beta-Alanine. 3-Aminopropanal + NAD+ + H2O <=> beta-Alanine + NADH + H+ (R00904, EC 1.2.1.3). Catalysed by aldehyde dehydrogenase (NAD+): A6A40_18605, A6A40_22765.
1D-myo-Inositol 3-phosphate <=> myo-Inositol. 1D-myo-Inositol 3-phosphate + H2O <=> myo-Inositol + Orthophosphate (R01187, EC 3.1.3.25). Catalysed by myo-inositol-1(or 4)-monophosphatase: A6A40_03300.
gamma-L-Glutamylputrescine <=> gamma-Glutamyl-gamma-aminobutyraldehyde. gamma-L-Glutamylputrescine + H2O + Oxygen <=> gamma-Glutamyl-gamma-aminobutyraldehyde + Ammonia + Hydrogen peroxide (R07415, EC 1.4.3.-). Catalysed by gamma-glutamylputrescine oxidase: A6A40_27640.
L-Tyrosine <=> 3,4-Dihydroxy-L-phenylalanine. L-Tyrosine + Oxygen <=> 3,4-Dihydroxy-L-phenylalanine + H2O (R00731, EC 1.14.18.1). Catalysed by tyrosinase: A6A40_20400.
6-Phospho-D-gluconate <=> 2-Dehydro-3-deoxy-6-phospho-D-gluconate. 6-Phospho-D-gluconate <=> 2-Dehydro-3-deoxy-6-phospho-D-gluconate + H2O (R02036, EC 4.2.1.12). Catalysed by phosphogluconate dehydratase: A6A40_28670.
1-Acyl-sn-glycerol 3-phosphate <=> Phosphatidate. Phosphatidate + CoA <=> 1-Acyl-sn-glycerol 3-phosphate + Acyl-CoA (R02241, EC 2.3.1.51). Catalysed by 1-acyl-sn-glycerol-3-phosphate acyltransferase: A6A40_26130.
2,5-Dioxopentanoate <=> 2-Oxoglutarate. 2,5-Dioxopentanoate + NADP+ + H2O <=> 2-Oxoglutarate + NADPH + H+ (R00264, EC 1.2.1.26, 1.2.1.3). Catalysed by aldehyde dehydrogenase (NAD+): A6A40_18605, A6A40_22765; 2,5-dioxopentanoate dehydrogenase: A6A40_14225.
(S)-1-Pyrroline-5-carboxylate <=> L-Proline. L-Proline + NAD+ <=> (S)-1-Pyrroline-5-carboxylate + NADH + H+ (R01248, EC 1.5.1.2). Catalysed by pyrroline-5-carboxylate reductase: A6A40_05985.
Prephenate <=> L-Arogenate. Oxaloacetate + L-Arogenate <=> L-Aspartate + Prephenate (R01731, EC 2.6.1.57). Catalysed by aromatic-amino-acid transaminase: A6A40_29185.
L-Arogenate <=> L-Phenylalanine. L-Arogenate <=> L-Phenylalanine + H2O + CO2 (R00691, EC 4.2.1.51, 4.2.1.91). Catalysed by cyclohexadienyl dehydratase: A6A40_19455; prephenate dehydratase: A6A40_01160; chorismate mutase / prephenate dehydratase: A6A40_21355.
UDP-glucuronate <=> UDP-D-xylose. UDP-glucuronate <=> UDP-D-xylose + CO2 (R01384, EC 4.1.1.35). Catalysed by UDP-glucuronate decarboxylase: A6A40_24175.
Methanol <=> Formaldehyde. Methanol + 2 Ferricytochrome cL <=> Formaldehyde + 2 Ferrocytochrome cL + 2 H+ (R01146, EC 1.1.2.10). Catalysed by lanthanide-dependent methanol dehydrogenase: A6A40_28830.
Starch <=> D-Glucose 1-phosphate. Starch + Orthophosphate <=> Amylose + D-Glucose 1-phosphate (R02111, EC 2.4.1.1). Catalysed by glycogen phosphorylase: A6A40_04810; 4-alpha-glucanotransferase: malQ (A6A40_19375).
D-Arginine <=> 5-Guanidino-2-oxopentanoate. D-Arginine + Acceptor + H2O <=> 5-Guanidino-2-oxopentanoate + Ammonia + Reduced acceptor (R11018, EC 1.4.99.6). Catalysed by D-arginine dehydrogenase: A6A40_27675.
UDP-N-acetyl-D-mannosamine <=> UDP-N-acetyl-D-mannosaminouronate. UDP-N-acetyl-D-mannosamine + 2 NAD+ + H2O <=> UDP-N-acetyl-D-mannosaminouronate + 2 NADH + 2 H+ (R03317, EC 1.1.1.336). Catalysed by UDP-N-acetyl-D-mannosaminuronic acid dehydrogenase: A6A40_27245.
Hexadecanoic acid <=> Palmitoyl-CoA. ATP + Hexadecanoic acid + CoA <=> AMP + Palmitoyl-CoA + Diphosphate (R01280, EC 6.2.1.3). Catalysed by long-chain-fatty-acid---CoA ligase: A6A40_01210, A6A40_06825, A6A40_20630, A6A40_22095.
Ubiquinone + NADH + H+ => Ubiquinol + NAD+. Ubiquinone + NADH + H+ + 4 H+ <=> Ubiquinol + NAD+ + 4 H+ (R11945, EC 7.1.1.2). Catalysed by NADH-quinone oxidoreductase subunit A: A6A40_08595; NADH-quinone oxidoreductase subunit B: A6A40_08590; NADH-quinone oxidoreductase subunit C: A6A40_08585; NADH-quinone oxidoreductase subunit D: A6A40_08580; NADH-quinone oxidoreductase subunit F: A6A40_08570; NADH-quinone oxidoreductase subunit G: A6A40_08565; NADH-quinone oxidoreductase subunit H: A6A40_08560; NADH-quinone oxidoreductase subunit I: A6A40_08555; NADH-quinone oxidoreductase subunit J: A6A40_08550; NADH-quinone oxidoreductase subunit K: A6A40_08545; NADH-quinone oxidoreductase subunit L: A6A40_08540; NADH-quinone oxidoreductase subunit M: A6A40_08535; NADH-quinone oxidoreductase subunit N: A6A40_08530; NADH dehydrogenase (ubiquinone) flavoprotein 2: A6A40_08575.
D-Ribose 5-phosphate <=> 5-Phospho-alpha-D-ribose 1-diphosphate. ATP + D-Ribose 5-phosphate <=> AMP + 5-Phospho-alpha-D-ribose 1-diphosphate (R01049, EC 2.7.6.1). Catalysed by ribose-phosphate pyrophosphokinase: A6A40_08975, A6A40_13845.
Thiosulfate <=> Sulfate. Thiosulfate + 5 H2O + 8 Ferricytochrome c <=> 2 Sulfate + 8 Ferrocytochrome c + 10 H+ (R10151). Catalysed by sulfur-oxidizing protein SoxY: A6A40_15115, A6A40_28930.
Anthranilate <=> Catechol. Anthranilate + Oxygen + NADH + H+ <=> Catechol + Ammonia + CO2 + NAD+ (R00823, EC 1.14.12.1). Catalysed by anthranilate 1,2-dioxygenase large subunit: A6A40_16160; anthranilate 1,2-dioxygenase small subunit: A6A40_16155; anthranilate 1,2-dioxygenase ferredoxin component: A6A40_16150.
Anthranilate <=> Catechol. Anthranilate + Oxygen + NADPH + H+ <=> Catechol + Ammonia + CO2 + NADP+ (R00825, EC 1.14.12.1). Catalysed by anthranilate 1,2-dioxygenase large subunit: A6A40_16160; anthranilate 1,2-dioxygenase small subunit: A6A40_16155; anthranilate 1,2-dioxygenase ferredoxin component: A6A40_16150.
Salicylate <=> 2,5-Dihydroxybenzoate. Salicylate + NADH + Oxygen + H+ <=> 2,5-Dihydroxybenzoate + NAD+ + H2O (R07709, EC 1.14.13.172). Catalysed by naphthalene 1,2-dioxygenase ferredoxin component: A6A40_17430; salicylate 5-hydroxylase large subunit: A6A40_17440; salicylate 5-hydroxylase small subunit: A6A40_17435.
Salicylate <=> 2,5-Dihydroxybenzoate. Salicylate + NADPH + Oxygen + H+ <=> 2,5-Dihydroxybenzoate + NADP+ + H2O (R07710, EC 1.14.13.172). Catalysed by naphthalene 1,2-dioxygenase ferredoxin component: A6A40_17430; salicylate 5-hydroxylase large subunit: A6A40_17440; salicylate 5-hydroxylase small subunit: A6A40_17435.
2-Oxoadipate <=> Glutaryl-CoA. 2-Oxoadipate + CoA + NAD+ <=> Glutaryl-CoA + CO2 + NADH + H+ (R01933, EC 1.2.1.-). Catalysed by dihydrolipoyl dehydrogenase: A6A40_10385; 2-oxoglutarate dehydrogenase E2 component (dihydrolipoamide succinyltransferase): A6A40_00790.
Malonyl-[acyl-carrier protein] + Hexadecanoyl-[acp] <=> 3-Oxostearoyl-[acp]. Hexadecanoyl-[acp] + Malonyl-[acyl-carrier protein] <=> 3-Oxostearoyl-[acp] + Acyl-carrier protein + CO2 (R07762, EC 2.3.1.179). Catalysed by 3-oxoacyl-[acyl-carrier-protein] synthase II: fabF.
3-Oxostearoyl-[acp] <=> (3R)-3-Hydroxyoctadecanoyl-[acyl-carrier protein]. 3-Oxostearoyl-[acp] + NADPH + H+ <=> (3R)-3-Hydroxyoctadecanoyl-[acyl-carrier protein] + NADP+ (R07763, EC 1.1.1.100). Catalysed by 3-oxoacyl-[acyl-carrier protein] reductase: A6A40_05865, A6A40_07120, A6A40_16975, A6A40_20485, A6A40_25730, A6A40_27320, A6A40_29890, A6A40_30280.
(3R)-3-Hydroxyoctadecanoyl-[acyl-carrier protein] <=> (2E)-Octadecenoyl-[acp]. (3R)-3-Hydroxyoctadecanoyl-[acyl-carrier protein] <=> (2E)-Octadecenoyl-[acp] + H2O (R07764, EC 2.3.1.-, 4.2.1.-). Catalysed by 3-hydroxyacyl-[acyl-carrier-protein] dehydratase: fabZ.
(2E)-Octadecenoyl-[acp] <=> Octadecanoyl-[acyl-carrier protein]. (2E)-Octadecenoyl-[acp] + NADH + H+ <=> Octadecanoyl-[acyl-carrier protein] + NAD+ (R07765, EC 1.3.1.9). Catalysed by enoyl-[acyl-carrier protein] reductase I: A6A40_03460, A6A40_08760; enoyl-[acyl-carrier protein] reductase II: A6A40_11435.
Retinol <=> Retinal. Retinol + NAD+ <=> Retinal + NADH + H+ (R02124, EC 1.1.1.1). Catalysed by alcohol dehydrogenase: A6A40_27790; S-(hydroxymethyl)glutathione dehydrogenase / alcohol dehydrogenase: A6A40_29395.
CoA <=> Acyl-carrier protein. CoA + Apo-[acyl-carrier protein] <=> Adenosine 3',5'-bisphosphate + Acyl-carrier protein (R01625, EC 2.7.8.7, 2.7.8.-). Catalysed by holo-[acyl-carrier protein] synthase: A6A40_06420; 4'-phosphopantetheinyl transferase: A6A40_27045.
Pantetheine 4'-phosphate <=> Dephospho-CoA. Dephospho-CoA + H2O <=> Pantetheine 4'-phosphate + AMP (R03036, EC 3.6.1.9). Catalysed by nucleoside triphosphate diphosphatase: A6A40_29005.
Acetyl-CoA <=> Malonyl-CoA. Malonyl-CoA <=> Acetyl-CoA + CO2 (R00233, EC 4.1.1.9). Catalysed by malonyl-CoA decarboxylase: A6A40_07670.
Butanoyl-CoA <=> Acetoacetyl-CoA. Butanoyl-CoA + Acetoacetate <=> Butanoic acid + Acetoacetyl-CoA (R01365, EC 2.8.3.9). Catalysed by acetate CoA/acetoacetate CoA-transferase alpha subunit: A6A40_22155, A6A40_26170; acetate CoA/acetoacetate CoA-transferase beta subunit: A6A40_22150, A6A40_26175.
Acetoacetyl-CoA <=> Acetoacetate. ATP + Acetoacetate + CoA <=> AMP + Diphosphate + Acetoacetyl-CoA (R01357, EC 6.2.1.16). Catalysed by acetoacetyl-CoA synthetase: A6A40_05510.
Acetoacetyl-CoA <=> Acetoacetate. Acetoacetyl-CoA + Acetate <=> Acetoacetate + Acetyl-CoA (R01359, EC 2.8.3.8). Catalysed by acetate CoA/acetoacetate CoA-transferase alpha subunit: A6A40_22155, A6A40_26170; acetate CoA/acetoacetate CoA-transferase beta subunit: A6A40_22150, A6A40_26175.
Acetoacetyl-CoA <=> (S)-3-Hydroxybutanoyl-CoA. (S)-3-Hydroxybutanoyl-CoA + NADP+ <=> Acetoacetyl-CoA + NADPH + H+ (R01976, EC 1.1.1.157). Catalysed by 3-hydroxybutyryl-CoA dehydrogenase: A6A40_12980, A6A40_13950, paaC.
(R)-3-Hydroxybutanoyl-CoA <=> Poly-beta-hydroxybutyrate. n (R)-3-Hydroxybutanoyl-CoA <=> Poly-beta-hydroxybutyrate + n CoA (R04254, EC 2.3.1.304). Catalysed by poly[(R)-3-hydroxyalkanoate] polymerase subunit PhaC: A6A40_09395, A6A40_21830.
3-Oxopropanoate <=> beta-Alanine. L-Alanine + 3-Oxopropanoate <=> Pyruvate + beta-Alanine (R00907, EC 2.6.1.18). Catalysed by beta-alanine--pyruvate transaminase: A6A40_18295.
3-Oxopropanoate <=> beta-Alanine. beta-Alanine + 2-Oxoglutarate <=> 3-Oxopropanoate + L-Glutamate (R00908, EC 2.6.1.19). Catalysed by 4-aminobutyrate aminotransferase / (S)-3-amino-2-methylpropionate transaminase / 5-aminovalerate transaminase: gabT.
Propanoyl-CoA <=> Propanoyl phosphate. Propanoyl-CoA + Orthophosphate <=> Propanoyl phosphate + CoA (R00921, EC 2.3.1.8). Catalysed by phosphate acetyltransferase: A6A40_02530.
Methylmalonate <=> (R)-Methylmalonyl-CoA. Methylmalonate + CoA + ATP <=> (R)-Methylmalonyl-CoA + AMP + Diphosphate (R03383, EC 6.2.1.-). Catalysed by malonyl-CoA/methylmalonyl-CoA synthetase: A6A40_14365.
Propanoyl-CoA <=> 2-Methylacetoacetyl-CoA. Propanoyl-CoA + Acetyl-CoA <=> CoA + 2-Methylacetoacetyl-CoA (R00927, EC 2.3.1.16). Catalysed by acetyl-CoA acyltransferase: A6A40_27710.
2-Chloro-3-oxoadipate <=> 2,5-Dichloro-4-oxohex-2-enedioate. 2,5-Dichloro-4-oxohex-2-enedioate + 2 NADH + 2 H+ <=> 2-Chloro-3-oxoadipate + Hydrochloric acid + 2 NAD+ (R06848, EC 1.3.1.32). Catalysed by maleylacetate reductase: A6A40_29845.
2,5-Dichloro-4-oxohex-2-enedioate <=> 2,5-Dichloro-carboxymethylenebut-2-en-4-olide. 2,5-Dichloro-carboxymethylenebut-2-en-4-olide + H2O <=> 2,5-Dichloro-4-oxohex-2-enedioate (R06835, EC 3.1.1.45). Catalysed by carboxymethylenebutenolidase: A6A40_05735, A6A40_08470, A6A40_29545.
Fumarate <=> L-Aspartate. L-Aspartate <=> Fumarate + Ammonia (R00490, EC 4.3.1.1). Catalysed by aspartate ammonia-lyase: aspA (A6A40_20105).
L-Glutamate <=> L-Glutamine. L-Glutamine + H2O <=> L-Glutamate + Ammonia (R00256, EC 3.5.1.2, 6.3.5.5). Catalysed by carbamoyl-phosphate synthase large subunit: A6A40_00540; carbamoyl-phosphate synthase small subunit: A6A40_03750; phosphoribosylformylglycinamidine synthase subunit PurQ / glutaminase: A6A40_09230.
L-Glutamate <=> D-Glutamate (R00260, EC 5.1.1.3). Catalysed by glutamate racemase: murI (A6A40_08790).
2-Oxoglutarate <=> L-Glutamate. 2 L-Glutamate + NADP+ <=> L-Glutamine + 2-Oxoglutarate + NADPH + H+ (R00114, EC 1.4.1.13). Catalysed by glutamate synthase (NADPH) large chain: A6A40_11520; glutamate synthase (NADPH) small chain: A6A40_11515.
L-Glutamate <=> (S)-1-Pyrroline-5-carboxylate. (S)-1-Pyrroline-5-carboxylate + NAD+ + 2 H2O <=> L-Glutamate + NADH + H+ (R00707, EC 1.2.1.88). Catalysed by RHH-type transcriptional regulator, proline utilization regulon repressor / proline dehydrogenase / delta 1-pyrroline-5-carboxylate dehydrogenase: putA.
2-Oxoglutarate <=> L-Glutamate. L-Glutamate + NAD+ + H2O <=> 2-Oxoglutarate + Ammonia + NADH + H+ (R00243, EC 1.4.1.2). Catalysed by glutamate dehydrogenase: A6A40_19635.
Glyoxylate <=> 2-Hydroxy-3-oxopropanoate. 2 Glyoxylate <=> 2-Hydroxy-3-oxopropanoate + CO2 (R00013, EC 4.1.1.47). Catalysed by tartronate-semialdehyde synthase: gcl (A6A40_21610).
Glyoxylate <=> Glycolate. Glycolate + NADP+ <=> Glyoxylate + NADPH + H+ (R00465, EC 1.1.1.79). Catalysed by glyoxylate/hydroxypyruvate reductase: A6A40_00365, A6A40_18595.
L-erythro-4-Hydroxyglutamate <=> L-1-Pyrroline-3-hydroxy-5-carboxylate. L-1-Pyrroline-3-hydroxy-5-carboxylate + NAD+ + 2 H2O <=> L-erythro-4-Hydroxyglutamate + NADH + H+ (R04444, EC 1.2.1.88). Catalysed by RHH-type transcriptional regulator, proline utilization regulon repressor / proline dehydrogenase / delta 1-pyrroline-5-carboxylate dehydrogenase: putA.
L-erythro-4-Hydroxyglutamate <=> L-1-Pyrroline-3-hydroxy-5-carboxylate. L-1-Pyrroline-3-hydroxy-5-carboxylate + NADP+ + 2 H2O <=> L-erythro-4-Hydroxyglutamate + NADPH + H+ (R04445, EC 1.2.1.88). Catalysed by RHH-type transcriptional regulator, proline utilization regulon repressor / proline dehydrogenase / delta 1-pyrroline-5-carboxylate dehydrogenase: putA.
L-erythro-4-Hydroxyglutamate <=> L-4-Hydroxyglutamate semialdehyde. L-erythro-4-Hydroxyglutamate + NADH + H+ <=> L-4-Hydroxyglutamate semialdehyde + NAD+ + H2O (R05051, EC 1.2.1.88). Catalysed by RHH-type transcriptional regulator, proline utilization regulon repressor / proline dehydrogenase / delta 1-pyrroline-5-carboxylate dehydrogenase: putA.
(4R)-4-Hydroxy-2-oxoglutarate <=> L-erythro-4-Hydroxyglutamate. D-Aspartate + (4R)-4-Hydroxy-2-oxoglutarate <=> Oxaloacetate + L-erythro-4-Hydroxyglutamate (R05053, EC 2.6.1.21). Catalysed by D-alanine transaminase: A6A40_16655.
Glyoxylate <=> Glycolate. Glycolate + Acceptor <=> Glyoxylate + Reduced acceptor (R00476, EC 1.1.99.14). Catalysed by glycolate dehydrogenase FAD-linked subunit: A6A40_01410; glycolate dehydrogenase FAD-binding subunit: A6A40_01415; glycolate dehydrogenase iron-sulfur subunit: A6A40_01420.
Pyridoxine <=> Pyridoxine phosphate. ATP + Pyridoxine <=> ADP + Pyridoxine phosphate (R01909, EC 2.7.1.35). Catalysed by pyridoxine kinase: A6A40_03005.
Glycine <=> L-Threonine. L-Threonine <=> Glycine + Acetaldehyde (R00751, EC 4.1.2.48). Catalysed by threonine aldolase: A6A40_25750.
L-Aspartate <=> D-Aspartate (R00491, EC 5.1.1.13). Catalysed by aspartate racemase: A6A40_10960.
Acetate <=> Acetyl adenylate. ATP + Acetate <=> Diphosphate + Acetyl adenylate (R00316, EC 6.2.1.1). Catalysed by acetyl-CoA synthetase: acs, A6A40_20225, A6A40_22105.
Acetyl adenylate <=> Acetyl-CoA. Acetyl adenylate + CoA <=> AMP + Acetyl-CoA (R00236, EC 6.2.1.1). Catalysed by acetyl-CoA synthetase: acs, A6A40_20225, A6A40_22105.
Acetaldehyde <=> Acetate. Acetaldehyde + NAD+ + H2O <=> Acetate + NADH + H+ (R00710, EC 1.2.1.3). Catalysed by aldehyde dehydrogenase (NAD+): A6A40_18605, A6A40_22765; alcohol / (R,R)-butanediol / aldehyde dehydrogenase: A6A40_21240.
Acetaldehyde <=> Acetate. Acetaldehyde + NADP+ + H2O <=> Acetate + NADPH + H+ (R00711, EC 1.2.1.-). Catalysed by aldehyde dehydrogenase: A6A40_26885.
alpha-D-Ribose 1,2-cyclic phosphate 5-phosphate <=> D-Ribose 1,5-bisphosphate. alpha-D-Ribose 1,2-cyclic phosphate 5-phosphate + H2O <=> D-Ribose 1,5-bisphosphate (R10205, EC 3.1.4.55). Catalysed by phosphoribosyl 1,2-cyclic phosphate phosphodiesterase: A6A40_07295.
Pyruvate <=> (R)-Lactate. (R)-Lactate + 2 Ferricytochrome c <=> Pyruvate + 2 Ferrocytochrome c + 2 H+ (R00197, EC 1.1.2.4). Catalysed by D-lactate dehydrogenase (cytochrome): A6A40_03060.
Acetyl phosphate <=> Acetate. Acetyl phosphate + H2O <=> Acetate + Orthophosphate (R00317, EC 3.6.1.7). Catalysed by acylphosphatase: A6A40_01215.
Pyruvate <=> Acetyl-CoA. Acetyl-CoA + Formate <=> CoA + Pyruvate (R00212, EC 2.3.1.54). Catalysed by formate C-acetyltransferase: A6A40_30305.
Pyruvate <=> (R)-Lactate. (R)-Lactate + Acceptor <=> Pyruvate + Reduced acceptor (R00297, EC 1.1.99.6). Catalysed by D-lactate dehydrogenase: A6A40_13670.
Pyruvate <=> (S)-Lactate. (S)-Lactate + NAD+ <=> Pyruvate + NADH + H+ (R00703, EC 1.1.1.27). Catalysed by L-lactate dehydrogenase: A6A40_11610.
Pyruvate <=> L-Cysteine. L-Cysteine + H2O <=> Hydrogen sulfide + Pyruvate + Ammonia (R00782, EC 4.4.1.13, 4.4.1.28). Catalysed by cysteine-S-conjugate beta-lyase: metC; L-cysteine desulfidase: A6A40_04480.
L-Cystine <=> Thiocysteine. L-Cystine + H2O <=> Pyruvate + Ammonia + Thiocysteine (R02408, EC 4.4.1.13). Catalysed by cysteine-S-conjugate beta-lyase: metC.
Pyruvate <=> D-Alanine. D-Alanine + 2-Oxoglutarate <=> Pyruvate + D-Glutamate (R01148, EC 2.6.1.21). Catalysed by D-alanine transaminase: A6A40_16655.
D-Alanine <=> D-Alanyl-D-alanine. ATP + 2 D-Alanine <=> ADP + Orthophosphate + D-Alanyl-D-alanine (R01150, EC 6.3.2.4). Catalysed by D-alanine-D-alanine ligase: A6A40_08290.
Pyruvate <=> D-Alanine. D-Amino acid + Pyruvate <=> 2-Oxo acid + D-Alanine (R01344, EC 2.6.1.21). Catalysed by D-alanine transaminase: A6A40_16655.
Pyruvate <=> Mercaptopyruvate. Mercaptopyruvate + Thioredoxin <=> Hydrogen sulfide + Pyruvate + Thioredoxin disulfide (R03105, EC 2.8.1.2). Catalysed by thiosulfate/3-mercaptopyruvate sulfurtransferase: sseA (A6A40_06710), A6A40_21780.
L-Cysteine + [Enzyme]-cysteine <=> [Enzyme]-S-sulfanylcysteine. [Enzyme]-cysteine + L-Cysteine <=> [Enzyme]-S-sulfanylcysteine + L-Alanine (R07460, EC 2.8.1.7). Catalysed by cysteine desulfurase: nifS (A6A40_02230), A6A40_08145, A6A40_09080, A6A40_28045.
Phosphoenolpyruvate <=> Pyruvate. Nucleoside triphosphate + Pyruvate <=> NDP + Phosphoenolpyruvate (R02320, EC 2.7.1.40). Catalysed by pyruvate kinase: pyk.
Oxaloacetate <=> L-Aspartate. L-Aspartate + H2O + Oxygen <=> Oxaloacetate + Ammonia + Hydrogen peroxide (R00357, EC 1.4.3.16). Catalysed by L-aspartate oxidase: A6A40_26845.
Oxaloacetate <=> Pyruvate. Oxaloacetate + 2 Sodium cation <=> Pyruvate + CO2 + 2 Sodium cation (R12212, EC 7.2.4.2). Catalysed by carboxybiotin decarboxylase: madB (A6A40_23045).
Glyoxylate <=> Glycolate. Glycolate + NAD+ <=> Glyoxylate + NADH + H+ (R00717, EC 1.1.1.26, 1.1.1.29). Catalysed by glyoxylate reductase: A6A40_11000; glycerate dehydrogenase: A6A40_16790.
2-Oxoglutarate <=> Succinyl-CoA. 2-Oxoglutarate + CoA + NAD+ <=> Succinyl-CoA + CO2 + NADH + H+ (R08549, EC 1.2.1.105). Catalysed by 2-oxoglutarate dehydrogenase E1 component: sucA; dihydrolipoyl dehydrogenase: A6A40_10385; 2-oxoglutarate dehydrogenase E2 component (dihydrolipoamide succinyltransferase): A6A40_00790.
D-Glutamate <=> D-Glutamine. D-Glutamine + H2O <=> D-Glutamate + Ammonia (R01579, EC 3.5.1.2). Catalysed by phosphoribosylformylglycinamidine synthase subunit PurQ / glutaminase: A6A40_09230.
Succinate semialdehyde <=> 2,4-Dihydroxyhept-2-enedioate. Succinate semialdehyde + Pyruvate <=> 2,4-Dihydroxyhept-2-enedioate (R01647, EC 4.1.2.52). Catalysed by 4-hydroxy-2-oxoheptanedioate aldolase: A6A40_22215.
2-Methylpropanoyl-CoA <=> 2-Methylprop-2-enoyl-CoA. 2-Methylpropanoyl-CoA + Acceptor <=> 2-Methylprop-2-enoyl-CoA + Reduced acceptor (R02661, EC 1.3.8.1, 1.3.8.7). Catalysed by butyryl-CoA dehydrogenase: A6A40_19740; acyl-CoA dehydrogenase: A6A40_14000, A6A40_20730.
2-Methylprop-2-enoyl-CoA <=> (S)-3-Hydroxyisobutyryl-CoA. 2-Methylprop-2-enoyl-CoA + H2O <=> (S)-3-Hydroxyisobutyryl-CoA (R04224, EC 4.2.1.17). Catalysed by enoyl-CoA hydratase: A6A40_14595.
(S)-3-Hydroxyisobutyrate <=> (S)-Methylmalonate semialdehyde. (S)-3-Hydroxyisobutyrate + NAD+ <=> (S)-Methylmalonate semialdehyde + NADH + H+ (R05066, EC 1.1.1.31). Catalysed by 3-hydroxyisobutyrate dehydrogenase: mmsB (A6A40_25870).
(S)-Methylmalonate semialdehyde <=> Propanoyl-CoA. (S)-Methylmalonate semialdehyde + CoA + NAD+ <=> Propanoyl-CoA + CO2 + NADH + H+ (R00935, EC 1.2.1.27). Catalysed by malonate-semialdehyde dehydrogenase (acetylating) / methylmalonate-semialdehyde dehydrogenase: mmsA.
(S)-Methylmalonate semialdehyde <=> Methylmalonate. (S)-Methylmalonate semialdehyde + NAD+ + H2O <=> Methylmalonate + NADH + H+ (R03869, EC 1.2.1.3). Catalysed by aldehyde dehydrogenase (NAD+): A6A40_18605, A6A40_22765.
(S)-Methylmalonate semialdehyde <=> L-3-Aminoisobutanoate. L-Alanine + (S)-Methylmalonate semialdehyde <=> Pyruvate + L-3-Aminoisobutanoate (R04187, EC 2.6.1.18). Catalysed by beta-alanine--pyruvate transaminase: A6A40_18295.
(S)-Methylmalonate semialdehyde <=> L-3-Aminoisobutanoate. L-3-Aminoisobutanoate + 2-Oxoglutarate <=> (S)-Methylmalonate semialdehyde + L-Glutamate (R04188, EC 2.6.1.22). Catalysed by 4-aminobutyrate aminotransferase / (S)-3-amino-2-methylpropionate transaminase / 5-aminovalerate transaminase: gabT.
Phosphatidylcholine <=> Phosphatidate. Phosphatidylcholine + H2O <=> Phosphatidate + Choline (R01310, EC 3.1.4.4). Catalysed by phospholipase D1/2: A6A40_26975.
D-Phenylalanine <=> Phenylpyruvate. D-Phenylalanine + H2O + Quinone <=> Phenylpyruvate + Ammonia + Hydroquinone (R01374, EC 1.4.5.1). Catalysed by D-amino-acid dehydrogenase: A6A40_13695.
Phenylpyruvate <=> 2-Hydroxyphenylacetate. Phenylpyruvate + Oxygen <=> 2-Hydroxyphenylacetate + CO2 (R01372, EC 1.13.11.27). Catalysed by 4-hydroxyphenylpyruvate dioxygenase: hppD.
D-Phenylalanine <=> Phenylpyruvate. D-Phenylalanine + 2-Oxoglutarate <=> Phenylpyruvate + D-Glutamate (R01582, EC 2.6.1.21). Catalysed by D-alanine transaminase: A6A40_16655.
2-Phenylacetamide <=> Phenylacetic acid. 2-Phenylacetamide + H2O <=> Phenylacetic acid + Ammonia (R02540, EC 3.5.1.4). Catalysed by amidase: A6A40_22755, A6A40_29620, A6A40_29800, A6A40_29865.
Phenylacetic acid <=> Phenylacetaldehyde. Phenylacetaldehyde + NAD+ + H2O <=> Phenylacetic acid + NADH + H+ (R02536, EC 1.2.1.39). Catalysed by phenylacetaldehyde dehydrogenase: A6A40_29835.
Benzene-1,2,4-triol <=> 2-Maleylacetate. Benzene-1,2,4-triol + Oxygen <=> 2-Maleylacetate (R03891, EC 1.13.11.37). Catalysed by hydroxyquinol 1,2-dioxygenase: A6A40_29840.
Benzene-1,2,4-triol <=> 3-Hydroxy-cis,cis-muconate. Benzene-1,2,4-triol + Oxygen <=> 3-Hydroxy-cis,cis-muconate (R04061, EC 1.13.11.37). Catalysed by hydroxyquinol 1,2-dioxygenase: A6A40_29840.
2,5-Dihydroxybenzoate <=> Maleylpyruvate. 2,5-Dihydroxybenzoate + Oxygen <=> Maleylpyruvate (R02656, EC 1.13.11.4). Catalysed by gentisate 1,2-dioxygenase: gtdA (A6A40_17425).
3-Fumarylpyruvate <=> Fumarate + Pyruvate. 3-Fumarylpyruvate + H2O <=> Fumarate + Pyruvate (R01085, EC 3.7.1.20). Catalysed by fumarylpyruvate hydrolase: A6A40_00175, A6A40_17460.
L-Tyrosine + 3,4-Dihydroxy-L-phenylalanine <=> Dopaquinone. 3,4-Dihydroxy-L-phenylalanine + L-Tyrosine + Oxygen <=> Dopaquinone + 3,4-Dihydroxy-L-phenylalanine + H2O (R02078, EC 1.14.18.1). Catalysed by tyrosinase: A6A40_20400.
4-Hydroxyphenylacetaldehyde <=> 4-Hydroxyphenylacetate. 4-Hydroxyphenylacetaldehyde + NAD+ + H2O <=> 4-Hydroxyphenylacetate + NADH + H+ (R02695, EC 1.2.1.39). Catalysed by phenylacetaldehyde dehydrogenase: A6A40_29835.
Mandelonitrile <=> Prunasin. Prunasin + H2O <=> Mandelonitrile + D-Glucose (R02558, EC 3.2.1.21). Catalysed by beta-glucosidase: A6A40_13925, A6A40_14025, A6A40_27110, A6A40_27955.
Prunasin <=> Amygdalin. Prunasin + D-Glucose <=> Amygdalin + H2O (R02985, EC 3.2.1.21). Catalysed by beta-glucosidase: A6A40_13925, A6A40_14025, A6A40_27110, A6A40_27955.
Quercetin <=> Isoquercitrin. Isoquercitrin + H2O <=> Quercetin + beta-D-Glucose (R13065, EC 3.2.1.21). Catalysed by beta-glucosidase: A6A40_13925, A6A40_14025, A6A40_27110, A6A40_27955.
Feruloyl-CoA <=> 4-Hydroxy-3-methoxyphenyl-beta-hydroxypropanoyl-CoA. Feruloyl-CoA + H2O <=> 4-Hydroxy-3-methoxyphenyl-beta-hydroxypropanoyl-CoA (R05772, EC 4.1.2.61). Catalysed by feruloyl-CoA hydratase/lyase: A6A40_22865.
4-Hydroxy-3-methoxyphenyl-beta-hydroxypropanoyl-CoA <=> 4-Hydroxy-3-methoxy-benzaldehyde. 4-Hydroxy-3-methoxyphenyl-beta-hydroxypropanoyl-CoA <=> 4-Hydroxy-3-methoxy-benzaldehyde + Acetyl-CoA (R05773, EC 4.1.2.61). Catalysed by feruloyl-CoA hydratase/lyase: A6A40_22865.
Ferulate <=> Feruloyl-CoA. Ferulate + CoA + ATP <=> Feruloyl-CoA + Products of ATP breakdown (R05744, EC 6.2.1.34). Catalysed by trans-feruloyl-CoA synthase: A6A40_22870.
Itaconate <=> Itaconyl-CoA. ATP + Itaconate + CoA <=> ADP + Orthophosphate + Itaconyl-CoA (R02404, EC 6.2.1.5). Catalysed by succinyl-CoA synthetase alpha subunit: A6A40_00800; succinyl-CoA synthetase beta subunit: A6A40_00805.
Glycerone phosphate <=> Methylglyoxal. Glycerone phosphate <=> Methylglyoxal + Orthophosphate (R01016, EC 4.2.3.3). Catalysed by methylglyoxal synthase: A6A40_24805.
D-Fructose 6-phosphate <=> D-Fructose 1,6-bisphosphate. Diphosphate + D-Fructose 6-phosphate <=> Orthophosphate + D-Fructose 1,6-bisphosphate (R00764, EC 2.7.1.90). Catalysed by ATP-dependent phosphofructokinase / diphosphate-dependent phosphofructokinase: A6A40_06060.

Name of this pathway: Metabolic pathways - Azospirillum humicireducens
KEGG pathway ahu01100
